L-cysteine biosynthesis VII (from S-sulfo-L-cysteine) in an organism or community that the file does not name
Subsystem of ec042 (PaulineGHG/aucomana), a genome-scale metabolic model of an organism or community that the file does not name. It holds 4 reactions and 4 genes.

1. serine acetyltransferase (SERINE-O-ACETTRAN-RXN)
   L-serine + acetyl-CoA => O-acetyl-L-serine + coenzyme A  (cytosol)
   Genes: EC042_3917

2. cysteine synthase B (SULFOCYS-RXN)
   O-acetyl-L-serine + thiosulfate <=> H+ + S-sulfo-L-cysteine + acetate  (cytosol)
   Genes: EC042_2630

3. RXN-18586
   S-sulfo-L-cysteine + a glutaredoxin dithiol => L-cysteine + sulfite + an oxidized glutaredoxin + H+  (cytosol)
   Genes: (EC042_1234) or (EC042_0940)

4. glutaredoxin reductase (glutathione) (PRODISULFREDUCT-A-RXN)
   2 glutathione + an oxidized glutaredoxin => glutathione disulfide + a glutaredoxin dithiol  (cytosol)

Genes: EC042_1234, EC042_0940, EC042_3917, EC042_2630